Carbohydrates and related molecules in Geodermatophilus obscurus DSM 43161
Subsystem of EMBL GEMs Geodermatophilus obscurus DSM 43161, a genome-scale metabolic model of Geodermatophilus obscurus DSM 43161. It holds 8 reactions and 5 genes.
The model file names no subsystems; reactions are grouped by the subsystem or pathway that their identifiers have in BiGG, VMH, KEGG or MetaCyc, so a group may be only a fragment of its pathway.

1. Aldehyde dehydrogenase  propanal  NAD
   H2O + NAD+ + Propanal -> 2 H+ + NADH + Propionate (n-C3:0)  (cytosol)
   Genes: WP_075013522.1

2. Arabinose reductase, EC 1.1.1.2, 1.1.1.21
   L-Arabinose + H+ + NADPH <-> NADP+ + L Arabinitol  (cytosol)
   Genes: WP_075014030.1

3. Beta glucosidase  cellobiose, EC 3.2.1.21, 3.2.1.74
   H2O + Cellobiose -> 2 D-Glucose  (extracellular space)
   Genes: WP_075013602.1

4. Beta glucosidase  methyl alpha D glucoside, EC 3.2.1.21
   H2O + Alpha Methyl D glucoside -> D-Glucose + Methanol  (extracellular space)
   Genes: WP_075013602.1

5. Beta glucosidase, EC 3.2.1.21
   H2O + Beta Methylglucoside -> D-Glucose + Methanol  (extracellular space)
   Genes: WP_075013602.1

6. Gluconokinase, EC 2.7.1.12
   ATP + D Gluconate -> 6-Phospho-D-gluconate + ADP + H+  (cytosol)
   Genes: WP_075011547.1

7. Maltodextrin glucosidase  dextrin
   2 H2O + Dextrin -> 2 D-Glucose  (cytosol)
   Genes: WP_075014107.1

8. B phosphoglucomutase, EC 5.4.2.6
   Beta D glucose 6 phosphate <-> Beta D Glucose 1 phosphate  (cytosol)